One subsystem of BiGGr 562_58147, a genome-scale metabolic model of Escherichia coli (genome 562.58147): 246 reactions and 25 genes (part 1 of 2).
The model file names no subsystems; reactions are grouped by the subsystem or pathway that their identifiers have in BiGG, VMH, KEGG or MetaCyc, so a group may be only a fragment of its pathway.

1. Glycerophosphodiester phosphodiesterase (Glycerophosphocholine), EC 3.1.4.2, 3.1.4.46
   choline alfoscerate + H2O -> choline + sn-glycerol 3-phosphate(2-) + hydron  (cytosol)
   Genes: GMEPEEMA_00306

2. Phosphatidylglycerol synthase (n-C18:0)
   CDP-1,2-dioctadecanoylglycerol + sn-glycerol 3-phosphate(2-) -> Phosphatidylglycerophosphate (dioctadecanoyl, n-C18:0) + cytidine 5'-monophosphate(2-) + hydron  (cytosol)
   Genes: GMEPEEMA_01960

3. Phosphatidylglycerol phosphate phosphatase (n-C18:0)
   Phosphatidylglycerophosphate (dioctadecanoyl, n-C18:0) + H2O -> Phosphatidylglycerol (dioctadecanoyl, n-C18:0) + phosphate  (cytosol)
   Genes: GMEPEEMA_03426 or GMEPEEMA_02535

4. Lysophospholipase L2 (acyltransferase, 2-acyl-glycerophosphoglycerol, n-C18:0)
   2-Acyl-sn-glycero-3-phosphoglycerol (n-C18:0) + Phosphatidylglycerol (dioctadecanoyl, n-C18:0) -> Acyl phosphatidylglycerol (n-C18:0) + sn-glycero-3-phosphoglycerol(1-)  (cytosol)
   Genes: GMEPEEMA_04548

5. Glycerophosphodiester phosphodiesterase (Glycerophosphoglycerol), EC 3.1.4.46
   sn-glycero-3-phosphoglycerol(1-) + H2O -> sn-glycerol 3-phosphate(2-) + glycerol + hydron  (cytosol)
   Genes: GMEPEEMA_00306

6. Glycerol-3-phosphate acyltransferase (C14:1)
   Cis-tetradec-7-enoyl-[acyl-carrier protein] (n-C14:1) + sn-glycerol 3-phosphate(2-) -> 1-tetradec-7-enoyl-sn-glycerol 3-phosphate + Acyl carrier protein  (cytosol)
   Genes: GMEPEEMA_02764 and GMEPEEMA_04301

7. 1-tetradec-7-enoyl-sn-glycerol 3-phosphate O-acyltransferase (n-C14:1)
   1-tetradec-7-enoyl-sn-glycerol 3-phosphate + Cis-tetradec-7-enoyl-[acyl-carrier protein] (n-C14:1) -> Acyl carrier protein + 1,2-ditetradec-7-enoyl-sn-glycerol 3-phosphate  (cytosol)
   Genes: GMEPEEMA_00738

8. CDP-diacylglycerol synthetase (n-C14:1)
   1,2-ditetradec-7-enoyl-sn-glycerol 3-phosphate + CTP(4-) + hydron -> CDP-1,2-ditetradec-7-enoylglycerol + diphosphate(3-)  (cytosol)
   Genes: GMEPEEMA_03752

9. CDP-Diacylglycerol pyrophostatase (n-C14:1)
   CDP-1,2-ditetradec-7-enoylglycerol + H2O -> 1,2-ditetradec-7-enoyl-sn-glycerol 3-phosphate + cytidine 5'-monophosphate(2-) + 2 hydron  (cytosol)
   Genes: GMEPEEMA_04427

10. Phosphatidate phosphatase (n-C14:1)
   1,2-ditetradec-7-enoyl-sn-glycerol 3-phosphate + H2O -> 1,2-di-(7Z-tetradecenoyl)-sn-glycerol + phosphate  (cytosol)
   Genes: GMEPEEMA_02535

11. Diacylglycerol kinase (n-C14:1)
   1,2-di-(7Z-tetradecenoyl)-sn-glycerol + ATP(4-) -> 1,2-ditetradec-7-enoyl-sn-glycerol 3-phosphate + ADP(3-) + hydron  (cytosol)
   Genes: GMEPEEMA_04300

12. CDP-diacylglycerol synthetase (n-C16:0), EC 2.7.7.41
   CTP(4-) + hydron + 1,2-dihexadecanoyl-sn-glycerol-3-phosphate(2-) -> CDP-dipalmitoyl-sn-glycerol(2-) + diphosphate(3-)  (cytosol)
   Genes: GMEPEEMA_03752

13. CDP-Diacylglycerol pyrophostatase (n-C16:0), EC 3.6.1.26
   CDP-dipalmitoyl-sn-glycerol(2-) + H2O -> cytidine 5'-monophosphate(2-) + 2 hydron + 1,2-dihexadecanoyl-sn-glycerol-3-phosphate(2-)  (cytosol)
   Genes: GMEPEEMA_04427

14. CDP-diacylglycerol synthetase (n-C16:1)
   1,2-dihexadec-9-enoyl-sn-glycerol 3-phosphate + CTP(4-) + hydron -> CDP-1,2-dihexadec-9-enoylglycerol + diphosphate(3-)  (cytosol)
   Genes: GMEPEEMA_03752

15. CDP-Diacylglycerol pyrophostatase (n-C16:1)
   CDP-1,2-dihexadec-9-enoylglycerol + H2O -> 1,2-dihexadec-9-enoyl-sn-glycerol 3-phosphate + cytidine 5'-monophosphate(2-) + 2 hydron  (cytosol)
   Genes: GMEPEEMA_04427

16. Phosphatidate phosphatase (n-C16:1)
   1,2-dihexadec-9-enoyl-sn-glycerol 3-phosphate + H2O -> 1,2-di-palmitoleoyl-2-sn-glycerol + phosphate  (cytosol)
   Genes: GMEPEEMA_02535

17. Diacylglycerol kinase (n-C16:1)
   1,2-di-palmitoleoyl-2-sn-glycerol + ATP(4-) -> 1,2-dihexadec-9-enoyl-sn-glycerol 3-phosphate + ADP(3-) + hydron  (cytosol)
   Genes: GMEPEEMA_04300

18. CDP-diacylglycerol synthetase (n-C18:1)
   1,2-dioctadec-11-enoyl-sn-glycerol 3-phosphate + CTP(4-) + hydron -> CDP-1,2-dioctadec-11-enoylglycerol + diphosphate(3-)  (cytosol)
   Genes: GMEPEEMA_03752

19. CDP-Diacylglycerol pyrophostatase (n-C18:1)
   CDP-1,2-dioctadec-11-enoylglycerol + H2O -> 1,2-dioctadec-11-enoyl-sn-glycerol 3-phosphate + cytidine 5'-monophosphate(2-) + 2 hydron  (cytosol)
   Genes: GMEPEEMA_04427

20. Phosphatidate phosphatase (n-C18:1)
   1,2-dioctadec-11-enoyl-sn-glycerol 3-phosphate + H2O -> 1,2-di-[(11Z)-octadecenoyl]glycerol + phosphate  (cytosol)
   Genes: GMEPEEMA_02535

21. Diacylglycerol kinase (n-C18:1)
   1,2-di-[(11Z)-octadecenoyl]glycerol + ATP(4-) -> 1,2-dioctadec-11-enoyl-sn-glycerol 3-phosphate + ADP(3-) + hydron  (cytosol)
   Genes: GMEPEEMA_04300

22. CDP-diacylglycerol synthetase (n-C14:0)
   CTP(4-) + hydron + 1,2-dimyrsitoylphosphatidate(2-) -> CDP-1,2-ditetradecanoylglycerol + diphosphate(3-)  (cytosol)
   Genes: GMEPEEMA_03752

23. Phosphatidylserine syntase (n-C14:0)
   CDP-1,2-ditetradecanoylglycerol + L-serine -> Phosphatidylserine (ditetradecanoyl, n-C14:0) + cytidine 5'-monophosphate(2-) + hydron  (cytosol)
   Genes: GMEPEEMA_01241

24. Phosphatidylserine decarboxylase (n-C14:0)
   Phosphatidylserine (ditetradecanoyl, n-C14:0) + hydron -> Phosphatidylethanolamine (ditetradecanoyl, n-C14:0) + CO2  (cytosol)
   Genes: GMEPEEMA_04168

25. CDP-diacylglycerol synthetase (n-C18:0)
   1,2-dioctadecanoyl-sn-glycerol 3-phosphate + CTP(4-) + hydron -> CDP-1,2-dioctadecanoylglycerol + diphosphate(3-)  (cytosol)
   Genes: GMEPEEMA_03752

26. Phosphatidylserine syntase (n-C18:0)
   CDP-1,2-dioctadecanoylglycerol + L-serine -> Phosphatidylserine (dioctadecanoyl, n-C18:0) + cytidine 5'-monophosphate(2-) + hydron  (cytosol)
   Genes: GMEPEEMA_01241

27. Phosphatidylserine decarboxylase (n-C18:0)
   Phosphatidylserine (dioctadecanoyl, n-C18:0) + hydron -> CO2 + 1,2-distearoylphosphatidylethanolamine zwitterion  (cytosol)
   Genes: GMEPEEMA_04168

28. aldose reductase (acetol)
   hydroxyacetone + hydron + NADH(2-) -> (R)-propane-1,2-diol + NAD(1-)  (cytosol)
   Genes: GMEPEEMA_04400

29. Phosphatidylserine decarboxylase (n-C16:0)
   Phosphatidylserine (dihexadecanoyl, n-C16:0) + hydron -> CO2 + 1,2-dihexadecanoyl-sn-glycero-3-phosphoethanolamine zwitterion  (cytosol)
   Genes: GMEPEEMA_04168

30. Phosphatidylserine decarboxylase (n-C16:1)
   Phosphatidylserine (dihexadec-9-enoyl, n-C16:1) + hydron -> Phosphatidylethanolamine (dihexadec-9enoyl, n-C16:1) + CO2  (cytosol)
   Genes: GMEPEEMA_04168

31. Cyclopropane fatty acid synthase (Phosphatidylethanolamine, n-C16:0)
   Phosphatidylethanolamine (dihexadec-9enoyl, n-C16:1) + 2 (S)-S-adenosyl-L-methionine -> Cyclopropane phosphatidylethanolamine (dihexadec-9,10-cyclo-anoyl, n-C16:0 cyclo) + 2 S-adenosyl-L-homocysteine zwitterion + 2 hydron  (cytosol)
   Genes: GMEPEEMA_02211

32. Phosphatidylserine decarboxylase (n-C14:1)
   Phosphatidylserine (ditetradec-7-enoyl, n-C14:1) + hydron -> Phosphatidylethanolamine (ditetradec-7-enoyl, n-C14:1) + CO2  (cytosol)
   Genes: GMEPEEMA_04168

33. Phosphatidylserine decarboxylase (n-C12:0)
   Phosphatidylserine (didodecanoyl, n-C12:0) + hydron -> Phosphatidylethanolamine (didodecanoyl, n-C12:0) + CO2  (cytosol)
   Genes: GMEPEEMA_04168

34. CDP-diacylglycerol synthetase (n-C12:0)
   1,2-didodecanoyl-sn-glycerol 3-phosphate + CTP(4-) + hydron -> CDP-1,2-didodecanoylglycerol + diphosphate(3-)  (cytosol)
   Genes: GMEPEEMA_02433

35. Phosphatidylglycerol synthase (n-C12:0)
   CDP-1,2-didodecanoylglycerol + sn-glycerol 3-phosphate(2-) -> Phosphatidylglycerophosphate (didodecanoyl, n-C12:0) + cytidine 5'-monophosphate(2-) + hydron  (cytosol)
   Genes: GMEPEEMA_01960

36. Phosphatidylglycerol phosphate phosphatase (n-C14:0)
   Phosphatidylglycerophosphate (didodecanoyl, n-C12:0) + H2O -> Phosphatidylglycerol (didodecanoyl, n-C12:0) + phosphate  (cytosol)
   Genes: GMEPEEMA_03426 or GMEPEEMA_02535

37. Lysophospholipase L2 (acyltransferase, 2-acyl-glycerophosphoglycerol, n-C12:0)
   2-Acyl-sn-glycero-3-phosphoglycerol (n-C12:0) + Phosphatidylglycerol (didodecanoyl, n-C12:0) -> Acyl phosphatidylglycerol (n-C12:0) + sn-glycero-3-phosphoglycerol(1-)  (cytosol)
   Genes: GMEPEEMA_04548

38. Lysophospholipase L2 (acyltransferase, 2-acyl-glycerophosphoethanolamine, n-C12:0)
   2-Acyl-sn-glycero-3-phosphoethanolamine (n-C12:0) + Phosphatidylglycerol (didodecanoyl, n-C12:0) -> Acyl phosphatidylglycerol (n-C12:0) + glycerophosphatidylethanolamine  (cytosol)
   Genes: GMEPEEMA_04548

39. Glycerophosphodiester phosphodiesterase (Glycerophosphoethanolamine), EC 3.1.4.2, 3.1.4.46
   glycerophosphatidylethanolamine + H2O -> ethanolaminium(1+) + sn-glycerol 3-phosphate(2-) + hydron  (cytosol)
   Genes: GMEPEEMA_00306

40. Glycerol-3-phosphate acyltransferase (C18:1)
   Cis-octadec-11-enoyl-[acyl-carrier protein] (n-C18:1) + sn-glycerol 3-phosphate(2-) -> 1-octadec-11-enoyl-sn-glycerol 3-phosphate + Acyl carrier protein  (cytosol)
   Genes: GMEPEEMA_02764 and GMEPEEMA_04301

41. 1-octadec-7-enoyl-sn-glycerol 3-phosphate O-acyltransferase (n-C18:1)
   1-octadec-11-enoyl-sn-glycerol 3-phosphate + Cis-octadec-11-enoyl-[acyl-carrier protein] (n-C18:1) -> Acyl carrier protein + 1,2-dioctadec-11-enoyl-sn-glycerol 3-phosphate  (cytosol)
   Genes: GMEPEEMA_00738

42. Phosphatidylglycerol synthase (n-C14:1)
   CDP-1,2-ditetradec-7-enoylglycerol + sn-glycerol 3-phosphate(2-) -> Phosphatidylglycerophosphate (ditetradec-7-enoyl, n-C14:1) + cytidine 5'-monophosphate(2-) + hydron  (cytosol)
   Genes: GMEPEEMA_01960

43. Phosphatidylglycerol phosphate phosphatase (n-C14:1)
   Phosphatidylglycerophosphate (ditetradec-7-enoyl, n-C14:1) + H2O -> Phosphatidylglycerol (ditetradec-7-enoyl, n-C14:1) + phosphate  (cytosol)
   Genes: GMEPEEMA_03426 or GMEPEEMA_02535

44. Lysophospholipase L2 (acyltransferase, 2-acyl-glycerophosphoglycerol, n-C14:1)
   2-Acyl-sn-glycero-3-phosphoglycerol (n-C14:1) + Phosphatidylglycerol (ditetradec-7-enoyl, n-C14:1) -> Acyl phosphatidylglycerol (n-C14:1) + sn-glycero-3-phosphoglycerol(1-)  (cytosol)
   Genes: GMEPEEMA_04548

45. Lysophospholipase L2 (acyltransferase, 2-acyl-glycerophosphoethanolamine, n-C14:1)
   2-Acyl-sn-glycero-3-phosphoethanolamine (n-C14:1) + Phosphatidylglycerol (ditetradec-7-enoyl, n-C14:1) -> Acyl phosphatidylglycerol (n-C14:1) + glycerophosphatidylethanolamine  (cytosol)
   Genes: GMEPEEMA_04548

46. Phosphatidylserine decarboxylase (n-C18:1)
   Phosphatidylserine (dioctadec-11-enoyl, n-C18:1) + hydron -> Phosphatidylethanolamine (dioctadec-11-enoyl, n-C18:1) + CO2  (cytosol)
   Genes: GMEPEEMA_04168

47. Cyclopropane fatty acid synthase (Phosphatidylethanolamine, n-C18:0)
   Phosphatidylethanolamine (dioctadec-11-enoyl, n-C18:1) + 2 (S)-S-adenosyl-L-methionine -> Cyclopropane phosphatidylethanolamine (dioctadec-11,12-cyclo-anoyl, n-C18:0 cyclo) + 2 S-adenosyl-L-homocysteine zwitterion + 2 hydron  (cytosol)
   Genes: GMEPEEMA_02211

48. Acyl-(acyl carrier protein):phosphate acyltransferase (C14:0)
   Myristoyl-ACP (n-C14:0ACP) + hydron + phosphate -> Acyl carrier protein + Tetradecanoyl-phosphate (n-C14:0)  (cytosol)
   Genes: GMEPEEMA_02764 and GMEPEEMA_02768

49. Acyl-phosphate:glycerol-3-phosphate acyltransferase (C14:0)
   Tetradecanoyl-phosphate (n-C14:0) + sn-glycerol 3-phosphate(2-) -> 1-tetradecanoyl-sn-glycerol 3-phosphate + hydron + phosphate  (cytosol)
   Genes: GMEPEEMA_00698

50. 1-tetradecanoyl-sn-glycerol 3-phosphate O-acyltransferase (n-C14:0)
   1-tetradecanoyl-sn-glycerol 3-phosphate + Myristoyl-ACP (n-C14:0ACP) -> Acyl carrier protein + 1,2-dimyrsitoylphosphatidate(2-)  (cytosol)
   Genes: GMEPEEMA_00738

51. Phosphatidate phosphatase (n-C14:0)
   H2O + 1,2-dimyrsitoylphosphatidate(2-) -> 1,2 ditetradecanoylglycerol + phosphate  (cytosol)
   Genes: GMEPEEMA_02535

52. diacylglycerol kinase (n-C14:0)
   1,2 ditetradecanoylglycerol + ATP(4-) -> ADP(3-) + hydron + 1,2-dimyrsitoylphosphatidate(2-)  (cytosol)
   Genes: GMEPEEMA_04300

53. Acyl-(acyl carrier protein):phosphate acyltransferase (C14:1)
   Cis-tetradec-7-enoyl-[acyl-carrier protein] (n-C14:1) + hydron + phosphate -> Acyl carrier protein + Tetradecanoyl-phosphate (n-C14:1)  (cytosol)
   Genes: GMEPEEMA_02764 and GMEPEEMA_02768

54. Acyl-phosphate:glycerol-3-phosphate acyltransferase (C14:1)
   Tetradecanoyl-phosphate (n-C14:1) + sn-glycerol 3-phosphate(2-) -> 1-tetradec-7-enoyl-sn-glycerol 3-phosphate + hydron + phosphate  (cytosol)
   Genes: GMEPEEMA_00698

55. Acyl-(acyl carrier protein):phosphate acyltransferase (C16:1)
   Cis-hexadec-9-enoyl-[acyl-carrier protein] (n-C16:1) + hydron + phosphate -> Acyl carrier protein + Hexadecanoyl-phosphate (n-C16:1)  (cytosol)
   Genes: GMEPEEMA_02764 and GMEPEEMA_02768

56. Acyl-phosphate:glycerol-3-phosphate acyltransferase (C16:1)
   Hexadecanoyl-phosphate (n-C16:1) + sn-glycerol 3-phosphate(2-) -> 1-hexadec-9-enoyl-sn-glycerol 3-phosphate + hydron + phosphate  (cytosol)
   Genes: GMEPEEMA_00698

57. 1-hexadec-7-enoyl-sn-glycerol 3-phosphate O-acyltransferase (n-C16:1)
   1-hexadec-9-enoyl-sn-glycerol 3-phosphate + Cis-hexadec-9-enoyl-[acyl-carrier protein] (n-C16:1) -> Acyl carrier protein + 1,2-dihexadec-9-enoyl-sn-glycerol 3-phosphate  (cytosol)
   Genes: GMEPEEMA_00738

58. Acyl-(acyl carrier protein):phosphate acyltransferase (C18:0)
   Octadecanoyl-ACP (n-C18:0ACP) + hydron + phosphate -> Acyl carrier protein + Octadecanoyl-phosphate (n-C18:0)  (cytosol)
   Genes: GMEPEEMA_02764 and GMEPEEMA_02768

59. Acyl-phosphate:glycerol-3-phosphate acyltransferase (C18:0)
   Octadecanoyl-phosphate (n-C18:0) + sn-glycerol 3-phosphate(2-) -> 1-stearoyl-sn-glycero-3-phosphate(2-) + hydron + phosphate  (cytosol)
   Genes: GMEPEEMA_00698

60. 1-octadecanoyl-sn-glycerol 3-phosphate O-acyltransferase (n-C18:0)
   1-stearoyl-sn-glycero-3-phosphate(2-) + Octadecanoyl-ACP (n-C18:0ACP) -> Acyl carrier protein + 1,2-dioctadecanoyl-sn-glycerol 3-phosphate  (cytosol)
   Genes: GMEPEEMA_00738

61. Phosphatidate phosphatase (n-C18:0)
   1,2-dioctadecanoyl-sn-glycerol 3-phosphate + H2O -> 1,2-dioctadecanoyl-sn-glycerol + phosphate  (cytosol)
   Genes: GMEPEEMA_02535

62. Diacylglycerol kinase (n-C18:0)
   1,2-dioctadecanoyl-sn-glycerol + ATP(4-) -> 1,2-dioctadecanoyl-sn-glycerol 3-phosphate + ADP(3-) + hydron  (cytosol)
   Genes: GMEPEEMA_04300

63. Acyl-(acyl carrier protein):phosphate acyltransferase (C12:0)
   Dodecanoyl-ACP (n-C12:0ACP) + hydron + phosphate -> Acyl carrier protein + Dodecanoly-phosphate (n-C12:0)  (cytosol)
   Genes: GMEPEEMA_02764 and GMEPEEMA_02768

64. Acyl-phosphate:glycerol-3-phosphate acyltransferase (C12:0)
   Dodecanoly-phosphate (n-C12:0) + sn-glycerol 3-phosphate(2-) -> 1-lauroyl-sn-glycerol 3-phosphate(2-) + hydron + phosphate  (cytosol)
   Genes: GMEPEEMA_00698

65. 1-tetradecanoyl-sn-glycerol 3-phosphate O-acyltransferase (n-C12:0)
   1-lauroyl-sn-glycerol 3-phosphate(2-) + Dodecanoyl-ACP (n-C12:0ACP) -> Acyl carrier protein + 1,2-didodecanoyl-sn-glycerol 3-phosphate  (cytosol)
   Genes: GMEPEEMA_00738

66. Phosphatidate phosphatase (n-C12:0)
   1,2-didodecanoyl-sn-glycerol 3-phosphate + H2O -> 1,2-dilauroyl-sn-glycerol + phosphate  (cytosol)
   Genes: GMEPEEMA_02535

67. Diacylglycerol kinase (n-C12:0)
   1,2-dilauroyl-sn-glycerol + ATP(4-) -> 1,2-didodecanoyl-sn-glycerol 3-phosphate + ADP(3-) + hydron  (cytosol)
   Genes: GMEPEEMA_04300

68. Acyl-(acyl carrier protein):phosphate acyltransferase (C16:0)
   Palmitoyl-ACP (n-C16:0ACP) + hydron + phosphate -> Acyl carrier protein + Hexadecanoyl-phosphate (n-C16:0)  (cytosol)
   Genes: GMEPEEMA_02764 and GMEPEEMA_02768

69. Acylphosphatase (C16:0)
   Hexadecanoyl-phosphate (n-C16:0) + H2O -> 2 hydron + hexadecanoate + phosphate  (cytosol)
   Genes: GMEPEEMA_02886

70. Acyl-(acyl carrier protein):phosphate acyltransferase (C18:1)
   Cis-octadec-11-enoyl-[acyl-carrier protein] (n-C18:1) + hydron + phosphate -> Acyl carrier protein + Octadecanoyl-phosphate (n-C18:1)  (cytosol)
   Genes: GMEPEEMA_02764 and GMEPEEMA_02768

71. Acyl-phosphate:glycerol-3-phosphate acyltransferase (C18:1)
   Octadecanoyl-phosphate (n-C18:1) + sn-glycerol 3-phosphate(2-) -> 1-octadec-11-enoyl-sn-glycerol 3-phosphate + hydron + phosphate  (cytosol)
   Genes: GMEPEEMA_00698

72. Acylphosphatase (C18:1)
   Octadecanoyl-phosphate (n-C18:1) + H2O -> 2 hydron + oleate + phosphate  (cytosol)
   Genes: GMEPEEMA_02886

73. 2-acyl-glycerophospho-glycerol acyltransferase (n-C18:1)
   2-Acyl-sn-glycero-3-phosphoglycerol (n-C18:1) + ATP(4-) + oleate -> Phosphatidylglycerol (dioctadec-11-enoyl, n-C18:1) + adenosine 5'-monophosphate(2-) + diphosphate(3-)  (cytosol)
   Genes: GMEPEEMA_01019

74. Lysophospholipase L2 (acyltransferase, 2-acyl-glycerophosphoglycerol, n-C18:1)
   2-Acyl-sn-glycero-3-phosphoglycerol (n-C18:1) + Phosphatidylglycerol (dioctadec-11-enoyl, n-C18:1) -> Acyl phosphatidylglycerol (n-C18:1) + sn-glycero-3-phosphoglycerol(1-)  (cytosol)
   Genes: GMEPEEMA_04548

75. Lysophospholipase L2 (acyltransferase, 2-acyl-glycerophosphoethanolamine, n-C18:1)
   2-Acyl-sn-glycero-3-phosphoethanolamine (n-C18:1) + Phosphatidylglycerol (dioctadec-11-enoyl, n-C18:1) -> Acyl phosphatidylglycerol (n-C18:1) + glycerophosphatidylethanolamine  (cytosol)
   Genes: GMEPEEMA_04548

76. Cyclopropane fatty acid synthase (Phosphatidylglycerol, n-C18:0)
   Phosphatidylglycerol (dioctadec-11-enoyl, n-C18:1) + 2 (S)-S-adenosyl-L-methionine -> Cyclopropane phosphatidylglycerol (dioctadec-11,12-cyclo-anoyl, n-C18:0 cyclo) + 2 S-adenosyl-L-homocysteine zwitterion + 2 hydron  (cytosol)
   Genes: GMEPEEMA_02211

77. 2-acyl-glycerophospho-ethanolamine acyltransferase (n-C18:1)
   2-Acyl-sn-glycero-3-phosphoethanolamine (n-C18:1) + ATP(4-) + oleate -> Phosphatidylethanolamine (dioctadec-11-enoyl, n-C18:1) + adenosine 5'-monophosphate(2-) + diphosphate(3-)  (cytosol)
   Genes: GMEPEEMA_01019

78. 2-acyl-glycerophospho-ethanolamine acyltransferase (n-C16:0), EC 2.3.1.40
   2-hexadecanoyl-sn-glycero-3-phosphoethanolamine zwitterion + ATP(4-) + hexadecanoate -> adenosine 5'-monophosphate(2-) + 1,2-dihexadecanoyl-sn-glycero-3-phosphoethanolamine zwitterion + diphosphate(3-)  (cytosol)
   Genes: GMEPEEMA_01019

79. 2-acyl-glycerophospho-glycerol acyltransferase (n-C16:0)
   2-Acyl-sn-glycero-3-phosphoglycerol (n-C16:0) + ATP(4-) + hexadecanoate -> Phosphatidylglycerol (dihexadecanoyl, n-C16:0) + adenosine 5'-monophosphate(2-) + diphosphate(3-)  (cytosol)
   Genes: GMEPEEMA_01019

80. Lysophospholipase L2 (acyltransferase, 2-acyl-glycerophosphoglycerol, n-C16:0)
   2-Acyl-sn-glycero-3-phosphoglycerol (n-C16:0) + Phosphatidylglycerol (dihexadecanoyl, n-C16:0) -> Acyl phosphatidylglycerol (n-C16:0) + sn-glycero-3-phosphoglycerol(1-)  (cytosol)
   Genes: GMEPEEMA_04548

81. Lysophospholipase L2 (acyltransferase, 2-acyl-glycerophosphoethanolamine, n-C16:0)
   2-hexadecanoyl-sn-glycero-3-phosphoethanolamine zwitterion + Phosphatidylglycerol (dihexadecanoyl, n-C16:0) -> Acyl phosphatidylglycerol (n-C16:0) + glycerophosphatidylethanolamine  (cytosol)
   Genes: GMEPEEMA_04548

82. Acyl-phosphate:glycerol-3-phosphate acyltransferase (C16:0)
   Hexadecanoyl-phosphate (n-C16:0) + sn-glycerol 3-phosphate(2-) -> 1-palmitoyl-sn-glycerol 3-phosphate(2-) + hydron + phosphate  (cytosol)
   Genes: GMEPEEMA_00698

83. 1-hexadecanoyl-sn-glycerol 3-phosphate O-acyltransferase (n-C16:0)
   1-palmitoyl-sn-glycerol 3-phosphate(2-) + Palmitoyl-ACP (n-C16:0ACP) -> Acyl carrier protein + 1,2-dihexadecanoyl-sn-glycerol-3-phosphate(2-)  (cytosol)
   Genes: GMEPEEMA_00738

84. Phosphatidate phosphatase (n-C16:0), EC 3.1.3.4
   H2O + 1,2-dihexadecanoyl-sn-glycerol-3-phosphate(2-) -> 1,2-dipalmitoyl-sn-glycerol + phosphate  (cytosol)
   Genes: GMEPEEMA_02535

85. diacylglycerol kinase (n-C16:0), EC 2.7.1.107
   1,2-dipalmitoyl-sn-glycerol + ATP(4-) -> ADP(3-) + hydron + 1,2-dihexadecanoyl-sn-glycerol-3-phosphate(2-)  (cytosol)
   Genes: GMEPEEMA_04300

86. Acylphosphatase (C12:0)
   Dodecanoly-phosphate (n-C12:0) + H2O -> dodecanoate + 2 hydron + phosphate  (cytosol)
   Genes: GMEPEEMA_02886

87. 2-acyl-glycerophospho-ethanolamine acyltransferase (n-C12:0)
   2-Acyl-sn-glycero-3-phosphoethanolamine (n-C12:0) + ATP(4-) + dodecanoate -> Phosphatidylethanolamine (didodecanoyl, n-C12:0) + adenosine 5'-monophosphate(2-) + diphosphate(3-)  (cytosol)
   Genes: GMEPEEMA_01019

88. 2-acyl-glycerophospho-glycerol acyltransferase (n-C12:0)
   2-Acyl-sn-glycero-3-phosphoglycerol (n-C12:0) + ATP(4-) + dodecanoate -> Phosphatidylglycerol (didodecanoyl, n-C12:0) + adenosine 5'-monophosphate(2-) + diphosphate(3-)  (cytosol)
   Genes: GMEPEEMA_01019

89. Acylphosphatase (C18:0)
   Octadecanoyl-phosphate (n-C18:0) + H2O -> 2 hydron + octadecanoate + phosphate  (cytosol)
   Genes: GMEPEEMA_02886

90. 2-acyl-glycerophospho-glycerol acyltransferase (n-C18:0)
   2-Acyl-sn-glycero-3-phosphoglycerol (n-C18:0) + ATP(4-) + octadecanoate -> Phosphatidylglycerol (dioctadecanoyl, n-C18:0) + adenosine 5'-monophosphate(2-) + diphosphate(3-)  (cytosol)
   Genes: GMEPEEMA_01019

91. Lysophospholipase L2 (acyltransferase, 2-acyl-glycerophosphoethanolamine, n-C18:0)
   2-octadecanoyl-sn-glycero-3-phosphoethanolamine + Phosphatidylglycerol (dioctadecanoyl, n-C18:0) -> Acyl phosphatidylglycerol (n-C18:0) + glycerophosphatidylethanolamine  (cytosol)
   Genes: GMEPEEMA_04548

92. 2-acyl-glycerophospho-ethanolamine acyltransferase (n-C18:0), EC 2.3.1.40
   2-octadecanoyl-sn-glycero-3-phosphoethanolamine + ATP(4-) + octadecanoate -> adenosine 5'-monophosphate(2-) + 1,2-distearoylphosphatidylethanolamine zwitterion + diphosphate(3-)  (cytosol)
   Genes: GMEPEEMA_01019

93. Acylphosphatase (C16:1)
   Hexadecanoyl-phosphate (n-C16:1) + H2O -> 2 hydron + palmitoleate + phosphate  (cytosol)
   Genes: GMEPEEMA_02886

94. 2-acyl-glycerophospho-ethanolamine acyltransferase (n-C16:1)
   2-Acyl-sn-glycero-3-phosphoethanolamine (n-C16:1) + ATP(4-) + palmitoleate -> Phosphatidylethanolamine (dihexadec-9enoyl, n-C16:1) + adenosine 5'-monophosphate(2-) + diphosphate(3-)  (cytosol)
   Genes: GMEPEEMA_01019

95. 2-acyl-glycerophospho-glycerol acyltransferase (n-C16:1)
   2-Acyl-sn-glycero-3-phosphoglycerol (n-C16:1) + ATP(4-) + palmitoleate -> Phosphatidylglycerol (dihexadec-9-enoyl, n-C16:1) + adenosine 5'-monophosphate(2-) + diphosphate(3-)  (cytosol)
   Genes: GMEPEEMA_01019

96. Lysophospholipase L2 (acyltransferase, 2-acyl-glycerophosphoglycerol, n-C16:1)
   2-Acyl-sn-glycero-3-phosphoglycerol (n-C16:1) + Phosphatidylglycerol (dihexadec-9-enoyl, n-C16:1) -> Acyl phosphatidylglycerol (n-C16:1) + sn-glycero-3-phosphoglycerol(1-)  (cytosol)
   Genes: GMEPEEMA_04548

97. Cyclopropane fatty acid synthase (Phosphatidylglycerol, n-C16:0)
   Phosphatidylglycerol (dihexadec-9-enoyl, n-C16:1) + 2 (S)-S-adenosyl-L-methionine -> Cyclopropane phosphatidylglycerol (dihexadec-9,10-cyclo-anoyl, n-C16:0 cyclo) + 2 S-adenosyl-L-homocysteine zwitterion + 2 hydron  (cytosol)
   Genes: GMEPEEMA_02211

98. Lysophospholipase L2 (acyltransferase, 2-acyl-glycerophosphoethanolamine, n-C16:1)
   2-Acyl-sn-glycero-3-phosphoethanolamine (n-C16:1) + Phosphatidylglycerol (dihexadec-9-enoyl, n-C16:1) -> Acyl phosphatidylglycerol (n-C16:1) + glycerophosphatidylethanolamine  (cytosol)
   Genes: GMEPEEMA_04548

99. Acylphosphatase (C14:1)
   Tetradecanoyl-phosphate (n-C14:1) + H2O -> 2 hydron + phosphate + myristoleate  (cytosol)
   Genes: GMEPEEMA_02886

100. 2-acyl-glycerophospho-ethanolamine acyltransferase (n-C14:1)
   2-Acyl-sn-glycero-3-phosphoethanolamine (n-C14:1) + ATP(4-) + myristoleate -> Phosphatidylethanolamine (ditetradec-7-enoyl, n-C14:1) + adenosine 5'-monophosphate(2-) + diphosphate(3-)  (cytosol)
   Genes: GMEPEEMA_01019

101. 2-acyl-glycerophospho-glycerol acyltransferase (n-C14:1)
   2-Acyl-sn-glycero-3-phosphoglycerol (n-C14:1) + ATP(4-) + myristoleate -> Phosphatidylglycerol (ditetradec-7-enoyl, n-C14:1) + adenosine 5'-monophosphate(2-) + diphosphate(3-)  (cytosol)
   Genes: GMEPEEMA_01019

102. Acylphosphatase (C14:0)
   Tetradecanoyl-phosphate (n-C14:0) + H2O -> 2 hydron + phosphate + tetradecanoate  (cytosol)
   Genes: GMEPEEMA_02886

103. 2-acyl-glycerophospho-ethanolamine acyltransferase (n-C14:0)
   PE(0:0/14:0) + ATP(4-) + tetradecanoate -> Phosphatidylethanolamine (ditetradecanoyl, n-C14:0) + adenosine 5'-monophosphate(2-) + diphosphate(3-)  (cytosol)
   Genes: GMEPEEMA_01019

104. 2-acyl-glycerophospho-glycerol acyltransferase (n-C14:0)
   2-Acyl-sn-glycero-3-phosphoglycerol (n-C14:0) + ATP(4-) + tetradecanoate -> Phosphatidylglycerol (ditetradecanoyl, n-C14:0) + adenosine 5'-monophosphate(2-) + diphosphate(3-)  (cytosol)
   Genes: GMEPEEMA_01019

105. Lysophospholipase L2 (acyltransferase, 2-acyl-glycerophosphoglycerol, n-C14:0)
   2-Acyl-sn-glycero-3-phosphoglycerol (n-C14:0) + Phosphatidylglycerol (ditetradecanoyl, n-C14:0) -> Acyl phosphatidylglycerol (n-C14:0) + sn-glycero-3-phosphoglycerol(1-)  (cytosol)
   Genes: GMEPEEMA_04548

106. Lysophospholipase L2 (acyltransferase, 2-acyl-glycerophosphoethanolamine, n-C14:0)
   PE(0:0/14:0) + Phosphatidylglycerol (ditetradecanoyl, n-C14:0) -> Acyl phosphatidylglycerol (n-C14:0) + glycerophosphatidylethanolamine  (cytosol)
   Genes: GMEPEEMA_04548

107. Glycerol-3-phosphate acyltransferase (C14:0)
   Myristoyl-ACP (n-C14:0ACP) + sn-glycerol 3-phosphate(2-) -> 1-tetradecanoyl-sn-glycerol 3-phosphate + Acyl carrier protein  (cytosol)
   Genes: GMEPEEMA_02764 and GMEPEEMA_04301

108. Glycerol-3-phosphate acyltransferase (C16:0)
   Palmitoyl-ACP (n-C16:0ACP) + sn-glycerol 3-phosphate(2-) -> 1-palmitoyl-sn-glycerol 3-phosphate(2-) + Acyl carrier protein  (cytosol)
   Genes: GMEPEEMA_02764 and GMEPEEMA_04301

109. Glycerol-3-phosphate acyltransferase (C16:1)
   Cis-hexadec-9-enoyl-[acyl-carrier protein] (n-C16:1) + sn-glycerol 3-phosphate(2-) -> 1-hexadec-9-enoyl-sn-glycerol 3-phosphate + Acyl carrier protein  (cytosol)
   Genes: GMEPEEMA_02764 and GMEPEEMA_04301

110. Phosphatidylglycerol synthase (n-C16:0)
   CDP-dipalmitoyl-sn-glycerol(2-) + sn-glycerol 3-phosphate(2-) -> Phosphatidylglycerophosphate (dihexadecanoyl, n-C16:0) + cytidine 5'-monophosphate(2-) + hydron  (cytosol)
   Genes: GMEPEEMA_01960

111. Phosphatidylglycerol phosphate phosphatase (n-C16:0)
   Phosphatidylglycerophosphate (dihexadecanoyl, n-C16:0) + H2O -> Phosphatidylglycerol (dihexadecanoyl, n-C16:0) + phosphate  (cytosol)
   Genes: GMEPEEMA_03426 or GMEPEEMA_02535

112. Phosphatidylglycerol synthase (n-C16:1)
   CDP-1,2-dihexadec-9-enoylglycerol + sn-glycerol 3-phosphate(2-) -> Phosphatidylglycerophosphate (dihexadec-9-enoyl, n-C16:1) + cytidine 5'-monophosphate(2-) + hydron  (cytosol)
   Genes: GMEPEEMA_01960

113. Phosphatidylglycerol phosphate phosphatase (n-C16:1)
   Phosphatidylglycerophosphate (dihexadec-9-enoyl, n-C16:1) + H2O -> Phosphatidylglycerol (dihexadec-9-enoyl, n-C16:1) + phosphate  (cytosol)
   Genes: GMEPEEMA_03426 or GMEPEEMA_02535

114. Phosphatidylglycerol synthase (n-C14:0)
   CDP-1,2-ditetradecanoylglycerol + sn-glycerol 3-phosphate(2-) -> Phosphatidylglycerophosphate (ditetradecanoyl, n-C14:0) + cytidine 5'-monophosphate(2-) + hydron  (cytosol)
   Genes: GMEPEEMA_01960

115. Phosphatidylglycerol phosphate phosphatase (n-C14:0)
   Phosphatidylglycerophosphate (ditetradecanoyl, n-C14:0) + H2O -> Phosphatidylglycerol (ditetradecanoyl, n-C14:0) + phosphate  (cytosol)
   Genes: GMEPEEMA_03426 or GMEPEEMA_02535

116. Phosphatidylglycerol synthase (n-C18:1)
   CDP-1,2-dioctadec-11-enoylglycerol + sn-glycerol 3-phosphate(2-) -> Phosphatidylglycerophosphate (dioctadec-11-enoyl, n-C18:1) + cytidine 5'-monophosphate(2-) + hydron  (cytosol)
   Genes: GMEPEEMA_01960

117. Phosphatidylglycerol phosphate phosphatase (n-C18:1)
   Phosphatidylglycerophosphate (dioctadec-11-enoyl, n-C18:1) + H2O -> Phosphatidylglycerol (dioctadec-11-enoyl, n-C18:1) + phosphate  (cytosol)
   Genes: GMEPEEMA_02535 or GMEPEEMA_03426

118. Glycerol-3-phosphate acyltransferase (C18:0)
   Octadecanoyl-ACP (n-C18:0ACP) + sn-glycerol 3-phosphate(2-) -> 1-stearoyl-sn-glycero-3-phosphate(2-) + Acyl carrier protein  (cytosol)
   Genes: GMEPEEMA_02764 and GMEPEEMA_04301

119. Glycerol-3-phosphate acyltransferase (C12:0)
   Dodecanoyl-ACP (n-C12:0ACP) + sn-glycerol 3-phosphate(2-) -> 1-lauroyl-sn-glycerol 3-phosphate(2-) + Acyl carrier protein  (cytosol)
   Genes: GMEPEEMA_02764 and GMEPEEMA_04301

120. CDP-Diacylglycerol pyrophostatase (n-C12:0)
   CDP-1,2-didodecanoylglycerol + H2O -> 1,2-didodecanoyl-sn-glycerol 3-phosphate + cytidine 5'-monophosphate(2-) + 2 hydron  (cytosol)
   Genes: GMEPEEMA_04427

Subsystem: Glycerophospholipid Metabolism